One subsystem of irreversible_cochliobolus_maize_leaf_community (niazchebuet/mazie_CH), a genome-scale metabolic model of an organism or community that the file does not name: 6 reactions and 1 gene.
The model file names no subsystems; reactions are grouped by the subsystem or pathway that their identifiers have in BiGG, VMH, KEGG or MetaCyc, so a group may be only a fragment of its pathway.

reaction | equation | compartment | EC | gene rule | PMID
superoxide superoxide oxidoreductase | 2 O2.- + 2 H+ → Oxygen + Hydrogen Peroxide | cytosol | - | GRMZM2G042080 | -
superoxide superoxide oxidoreductase | 2 O2.- + 2 H+ → Oxygen + Hydrogen Peroxide | mitochondrion | - | GRMZM2G042080 | -
superoxide superoxide oxidoreductase | 2 O2.- + 2 H+ → Oxygen + Hydrogen Peroxide | compartment p | - | GRMZM2G042080 | -
superoxide superoxide oxidoreductase | 2 O2.- + 2 H+ → Oxygen + Hydrogen Peroxide | d | - | GRMZM2G042080 | -
superoxide superoxide oxidoreductase | 2 O2.- + 2 H+ → Oxygen + Hydrogen Peroxide | nucleus | - | GRMZM2G042080 | -
superoxide superoxide oxidoreductase | 2 O2.- + 2 H+ → Oxygen + Hydrogen Peroxide | q | - | GRMZM2G042080 | -

Subsystem: superoxide radicals degradation